# Cardiolipin Biosynthesis CL(i-12:0/a-17:0/a-21:0/i-14:0) (SMP0050171, PW051079)

Organism: Homo sapiens
Category: Disease

## Reactions
1. NADH + Dihydroxyacetone phosphate + Hydrogen Ion => NAD + Glycerol 3-phosphate; enzyme: Glycerol-3-phosphate dehydrogenase [NAD(+)], cytoplasmic (GPD1)
2. Isododecanoyl-CoA + Glycerol 3-phosphate => Coenzyme A + LPA(i-12:0/0:0); enzyme: Glycerol-3-phosphate acyltransferase 1, mitochondrial (GPAM)
3. LPA(i-12:0/0:0) + Anteisoheptadecanoyl-CoA => Coenzyme A + PA(i-12:0/a-17:0); enzyme: 1-acyl-sn-glycerol-3-phosphate acyltransferase epsilon (AGPAT5)
4. Cytidine triphosphate + PA(i-12:0/a-17:0) => CDP-DG(i-12:0/a-17:0) + Pyrophosphate; enzyme: Phosphatidate cytidylyltransferase 2 (CDS2); EC 2.7.7.41
5. CDP-DG(i-12:0/a-17:0) + Glycerol 3-phosphate => Cytidine monophosphate + PGP(i-12:0/a-17:0); enzyme: CDP-diacylglycerol--glycerol-3-phosphate 3-phosphatidyltransferase, mitochondrial (PGS1); EC 2.7.8.5
6. Water + PGP(i-12:0/a-17:0) => Phosphate + PG(i-12:0/a-17:0); enzyme: Phosphatidylglycerophosphatase and protein-tyrosine phosphatase 1 (PTPMT1)
7. CDP-DG(a-21:0/i-14:0) + PG(i-12:0/a-17:0) => Cytidine monophosphate + CL(i-12:0/a-17:0/a-21:0/i-14:0); enzyme: Cardiolipin synthase (CRLS1)

## Linked pathways
Glycolysis via Dihydroxyacetone phosphate

## Proteins
Phosphatidate cytidylyltransferase 2 (CDS2, O95674); Cardiolipin synthase (CRLS1, Q9UJA2); CDP-diacylglycerol--glycerol-3-phosphate 3-phosphatidyltransferase, mitochondrial (PGS1, Q32NB8); Glycerol-3-phosphate acyltransferase 1, mitochondrial (GPAM, Q9HCL2); Glycerol-3-phosphate dehydrogenase [NAD(+)], cytoplasmic (GPD1, P21695); Phosphatidylglycerophosphatase and protein-tyrosine phosphatase 1 (PTPMT1, Q8WUK0); 1-acyl-sn-glycerol-3-phosphate acyltransferase epsilon (AGPAT5, Q9NUQ2)

## Metabolites
Anteisoheptadecanoyl-CoA; CDP-DG(a-21:0/i-14:0); CDP-DG(i-12:0/a-17:0); CL(i-12:0/a-17:0/a-21:0/i-14:0); Coenzyme A; Cytidine monophosphate; Cytidine triphosphate; Dihydroxyacetone phosphate; Glycerol 3-phosphate; Hydrogen Ion; Isododecanoyl-CoA; LPA(i-12:0/0:0); NAD; NADH; PA(i-12:0/a-17:0); PG(i-12:0/a-17:0); PGP(i-12:0/a-17:0); Phosphate; Pyrophosphate; Water

## Summary
Cardiolipin (CL) is an important component of the inner mitochondrial membrane where it constitutes about 20% of the total lipid composition. It is essential for the optimal function of numerous enzymes that are involved in mitochondrial energy metabolism. (Wikipedia) Cardiolipin biosynthesis occurs mainly in the mitochondria, but there also exists an alternative synthesis route for CDP-diacylglycerol that takes place in the endoplasmic reticulum. This second route may supplement this pathway. All membrane-localized enzymes are coloured dark green in the image. First, dihydroxyacetone phosphate (or glycerone phosphate) from glycolysis is used by the cytosolic enzyme glycerol-3-phosphate dehydrogenase [NAD(+)] to synthesize sn-glycerol 3-phosphate. Second, the mitochondrial outer membrane enzyme glycerol-3-phosphate acyltransferase esterifies an acyl-group to the sn-1 position of sn-glycerol 3-phosphate to form 1-acyl-sn-glycerol 3-phosphate (lysophosphatidic acid or LPA). Third, the enzyme 1-acyl-sn-glycerol-3-phosphate acyltransferase converts LPA into phosphatidic acid (PA or 1,2-diacyl-sn-glycerol 3-phosphate) by esterifying an acyl-group to the sn-2 position of the glycerol backbone. PA is then transferred to the inner mitochondrial membrane to continue cardiolipin synthesis. Fourth, magnesium-dependent phosphatidate cytidylyltransferase catalyzes the conversion of PA into CDP-diacylglycerol. Fifth, CDP-diacylglycerol--glycerol-3-phosphate 3-phosphatidyltransferase synthesizes phosphatidylglycerophosphate (PGP). Sixth, phosphatidylglycerophosphatase and protein-tyrosine phosphatase dephosphorylates PGP to form phosphatidylglycerol (PG). Last, cardiolipin synthase catalyzes the synthesis of cardiolipin by transferring a phosphatidyl group from a second CDP-diacylglycerol to PG. It requires a divalent metal cation cofactor. Newly synthesized cardiolipins undergo remodeling, a process carried out by the enzyme tafazzin. A mutated tafazzin gene disrupts this post-synthetic remodeling and causes Barth syndrome (BTHS), an X-linked human disease (PMID: 16973164). BTHS patients seem to lack acyl specificity and consequently, many potential cardiolipin species can exist (PMID: 16226238).

## References
PMID 16678169, PMID 21173190, PMID 22409430, PMID 18238778, PMID 16460752, PMID 24549054, PMID 7772607, PMID 14702039, PMID 17974005